29382.24 (emmamglass/PATHGENN): Primary bile acid biosynthesis
Organism: Staphylococcus cohnii
4 reactions and 1 gene.
The model file names no subsystems; reactions are grouped by the subsystem or pathway that their identifiers have in BiGG, VMH, KEGG or MetaCyc, so a group may be only a fragment of its pathway.
The model names genes by KEGG entries, such as cbb:CLD_2374. These are probably homologs, not this organism's own genes.

reaction | equation | compartment | EC | gene rule | PMID
rxn02795_c: Glycochenodeoxycholate amidohydrolase | Glycochenodeoxycholate + H2O <=> Chenodiol + Glycine | cytosol | 3.5.1.24 | cbb:CLD_2374 | -
rxn04068_c: Glycocholate amidohydrolase | Glycocholate + H2O <=> Cholate + Glycine | cytosol | 3.5.1.24 | cbb:CLD_2374 | -
rxn02015_c: Taurocholate amidohydrolase | Taurocholate + H2O <=> Taurine + Cholate | cytosol | 3.5.1.24 | cbb:CLD_2374 | -
rxn02796_c: chenodeoxycholoyltaurine amidohydrolase | Taurochenodeoxycholate + H2O <=> Taurine + Chenodiol | cytosol | 3.5.1.24, 3.5.1.74 | cbb:CLD_2374 | -